Pathway: Biosynthesis of secondary metabolites - Microbacterium binotii (part 2 of 2)
KEGG pathway mbin01110
Organism: Microbacterium binotii (Prokaryotes > Bacteria > Actinomycetota > Microbacterium)
Projected from a reference pathway through KEGG orthologs, so not all of it need apply to this organism.
Only part of this genome's gene assignments is listed here.

[Further reactions]
Propanoyl-CoA + Acetyl-CoA <=> 2-Methylacetoacetyl-CoA. Propanoyl-CoA + Acetyl-CoA <=> CoA + 2-Methylacetoacetyl-CoA (R00927, EC 2.3.1.16). Catalysed by acetyl-CoA acyltransferase: LXM64_08985, LXM64_14170.
cis-beta-D-Glucosyl-2-hydroxycinnamate <=> cis-2-Hydroxycinnamate. cis-beta-D-Glucosyl-2-hydroxycinnamate + H2O <=> cis-2-Hydroxycinnamate + D-Glucose (R04998, EC 3.2.1.21). Catalysed by beta-glucosidase: LXM64_03940, LXM64_09530, LXM64_09535, LXM64_09545, LXM64_13960; beta-glucosidase: LXM64_00965, LXM64_03080.
Acetaldehyde <=> Acetate. Acetaldehyde + NADP+ + H2O <=> Acetate + NADPH + H+ (R00711, EC 1.2.1.-). Catalysed by aldehyde dehydrogenase: LXM64_15915.
Malonyl-CoA <=> Dodecanoyl-[acyl-carrier protein]. Malonyl-CoA + Acetyl-CoA <=> Dodecanoyl-[acyl-carrier protein] (R11671). Catalysed by 3-oxoacyl-[acyl-carrier protein] reductase: LXM64_05715, LXM64_08260; [acyl-carrier-protein] S-malonyltransferase: LXM64_09265.
L-Aspartate <=> Oxaloacetate. L-Aspartate + 2-Oxoglutarate <=> Oxaloacetate + L-Glutamate (R00355, EC 2.6.1.1). Catalysed by aspartate aminotransferase: LXM64_03885.
Phosphoenolpyruvate + Glycerone <=> Pyruvate + Glycerone phosphate (R01012, EC 2.7.1.121). Catalysed by phosphoenolpyruvate---glycerone phosphotransferase subunit DhaK: dhaK (LXM64_11375).
Pyruvate <=> Phosphoenolpyruvate. ATP + Pyruvate <=> ADP + Phosphoenolpyruvate (R00200, EC 2.7.1.40). Catalysed by pyruvate kinase: pyk (LXM64_08490).
Pyruvate <=> Acetyl-CoA. Pyruvate + CoA + NAD+ <=> Acetyl-CoA + CO2 + NADH + H+ (R00209, EC 1.2.1.104). Catalysed by pyruvate dehydrogenase E1 component: aceE (LXM64_09255); dihydrolipoyl dehydrogenase: lpdA; pyruvate dehydrogenase E2 component (dihydrolipoyllysine-residue acetyltransferase): sucB (LXM64_09100).
Oxaloacetate <=> Phosphoenolpyruvate. GTP + Oxaloacetate <=> GDP + Phosphoenolpyruvate + CO2 (R00431, EC 4.1.1.32). Catalysed by phosphoenolpyruvate carboxykinase (GTP): LXM64_12375.
Oxaloacetate <=> Phosphoenolpyruvate. ITP + Oxaloacetate <=> IDP + Phosphoenolpyruvate + CO2 (R00726, EC 4.1.1.32). Catalysed by phosphoenolpyruvate carboxykinase (GTP): LXM64_12375.
Sinapyl alcohol <=> Syringyl lignin (R03919, EC 1.11.1.21). Catalysed by catalase-peroxidase: katG (LXM64_11920).
L-Tyrosine <=> 3-(4-Hydroxyphenyl)pyruvate. L-Tyrosine + 2-Oxoglutarate <=> 3-(4-Hydroxyphenyl)pyruvate + L-Glutamate (R00734, EC 2.6.1.1, 2.6.1.9). Catalysed by aspartate aminotransferase: LXM64_03885; histidinol-phosphate aminotransferase: LXM64_10810, LXM64_15660.
Coniferyl alcohol <=> Guaiacyl lignin (R02596, EC 1.11.1.21). Catalysed by catalase-peroxidase: katG.
4-Coumaryl alcohol <=> p-Hydroxyphenyl lignin (R04007, EC 1.11.1.21). Catalysed by catalase-peroxidase: katG.
Isopentenyl diphosphate + Geranyl diphosphate <=> 2-cis,6-trans-Farnesyl diphosphate. Geranyl diphosphate + Isopentenyl diphosphate <=> 2-cis,6-trans-Farnesyl diphosphate + Diphosphate (R08528, EC 2.5.1.68). Catalysed by short-chain Z-isoprenyl diphosphate synthase: LXM64_05945.
Dimethylallyl diphosphate <=> tRNA containing 6-isopentenyladenosine. Dimethylallyl diphosphate + tRNA adenine <=> Diphosphate + tRNA containing 6-isopentenyladenosine (R01122, EC 2.5.1.75). Catalysed by tRNA dimethylallyltransferase: miaA (LXM64_10850).
Dimethylallyl diphosphate <=> 1-Hydroxy-2-methyl-2-butenyl 4-diphosphate. Dimethylallyl diphosphate + 2 Oxidized ferredoxin + H2O <=> 1-Hydroxy-2-methyl-2-butenyl 4-diphosphate + 2 Reduced ferredoxin + 2 H+ (R08210, EC 1.17.7.4). Catalysed by 4-hydroxy-3-methylbut-2-en-1-yl diphosphate reductase: LXM64_05990.
Menaquinone <=> Menaquinol. Menaquinone + H+ + NADH <=> Menaquinol + NAD+ (R02964, EC 1.6.5.2). Catalysed by NAD(P)H dehydrogenase (quinone): LXM64_00390.
Phylloquinol <=> Phylloquinone. Phylloquinone + NADH + H+ <=> Phylloquinol + NAD+ (R03816, EC 1.6.5.2). Catalysed by NAD(P)H dehydrogenase (quinone): LXM64_00390.
L-Valine <=> 3-Methyl-2-oxobutanoic acid. L-Valine + Pyruvate <=> 3-Methyl-2-oxobutanoic acid + L-Alanine (R01215, EC 2.6.1.66). Catalysed by alanine-synthesizing transaminase: LXM64_11845.
2-Oxoglutarate <=> Succinyl-CoA. 2-Oxoglutarate + CoA + NAD+ <=> Succinyl-CoA + CO2 + NADH + H+ (R08549, EC 1.2.1.105). Catalysed by dihydrolipoyl dehydrogenase: lpdA; multifunctional 2-oxoglutarate metabolism enzyme: LXM64_11765.
L-Glutamate <=> 2-Oxoglutarate. 2 L-Glutamate + NADP+ <=> L-Glutamine + 2-Oxoglutarate + NADPH + H+ (R00114, EC 1.4.1.13). Catalysed by glutamate synthase (NADPH) large chain: gltB (LXM64_08500); glutamate synthase (NADPH) small chain: LXM64_08495.
L-Glutamate <=> L-Glutamyl 5-phosphate. ATP + L-Glutamate <=> ADP + L-Glutamyl 5-phosphate (R00239, EC 2.7.2.11). Catalysed by glutamate 5-kinase: proB (LXM64_09610).
L-Glutamate <=> N-Acetyl-L-glutamate. Acetyl-CoA + L-Glutamate <=> CoA + N-Acetyl-L-glutamate (R00259, EC 2.3.1.1). Catalysed by amino-acid N-acetyltransferase: LXM64_01505; glutamate N-acetyltransferase / amino-acid N-acetyltransferase: argJ (LXM64_10690).
N-Acetyl-L-glutamate <=> N-Acetyl-L-glutamate 5-phosphate. ATP + N-Acetyl-L-glutamate <=> ADP + N-Acetyl-L-glutamate 5-phosphate (R02649, EC 2.7.2.8). Catalysed by acetylglutamate kinase: argB (LXM64_10685).
Uroporphyrinogen I <=> Coproporphyrinogen I. Uroporphyrinogen I <=> Coproporphyrinogen I + 4 CO2 (R04972, EC 4.1.1.37). Catalysed by uroporphyrinogen decarboxylase: hemE.
Coproporphyrinogen III <=> Coproporphyrin III. Coproporphyrinogen III + 3 Oxygen <=> Coproporphyrin III + 3 Hydrogen peroxide (R04178, EC 1.3.3.15). Catalysed by protoporphyrinogen/coproporphyrinogen III oxidase: hemG.
Heme <=> Heme O. Heme + H2O + trans,trans-Farnesyl diphosphate <=> Heme O + Diphosphate (R07411, EC 2.5.1.141). Catalysed by heme o synthase: LXM64_08165.
Heme O <=> Heme A. Heme O + H2O + 2 Acceptor <=> Heme A + 2 Reduced acceptor (R07412, EC 1.17.99.9). Catalysed by heme a synthase: LXM64_08175.
Heme <=> Biliverdin. Heme + 6 Reduced ferredoxin + 3 Oxygen + 6 H+ <=> Biliverdin + Fe2+ + CO + 6 Oxidized ferredoxin + 3 H2O (R11579, EC 1.14.15.20). Catalysed by heme oxygenase (biliverdin-producing, ferredoxin): LXM64_15545.
3-Phospho-D-glycerate <=> 3-Phospho-D-glyceroyl phosphate. ATP + 3-Phospho-D-glycerate <=> ADP + 3-Phospho-D-glyceroyl phosphate (R01512, EC 2.7.2.3). Catalysed by phosphoglycerate kinase: LXM64_08115.
3-Phospho-D-glycerate <=> 3-Phosphonooxypyruvate. 3-Phospho-D-glycerate + NAD+ <=> 3-Phosphonooxypyruvate + NADH + H+ (R01513, EC 1.1.1.95). Catalysed by D-3-phosphoglycerate dehydrogenase / 2-oxoglutarate reductase: serA (LXM64_07195), LXM64_15390.
L-Serine <=> Pyruvate. L-Serine <=> Pyruvate + Ammonia (R00220, EC 4.3.1.17, 4.3.1.19). Catalysed by L-serine dehydratase: LXM64_02850; threonine dehydratase: ilvA (LXM64_05920).
L-Serine <=> O-Phospho-L-serine. O-Phospho-L-serine + H2O <=> L-Serine + Orthophosphate (R00582, EC 3.1.3.3). Catalysed by phosphoserine phosphatase: serB (LXM64_08270).
O-Phospho-L-serine <=> 3-Phosphonooxypyruvate. O-Phospho-L-serine + 2-Oxoglutarate <=> 3-Phosphonooxypyruvate + L-Glutamate (R04173, EC 2.6.1.52). Catalysed by phosphoserine aminotransferase: serC (LXM64_05085).
L-Serine <=> L-Cysteine. L-Serine + Hydrogen sulfide <=> L-Cysteine + H2O (R00891, EC 4.2.1.22). Catalysed by cystathionine beta-synthase: LXM64_13485.
L-Serine <=> L-Cystathionine. L-Serine + L-Homocysteine <=> L-Cystathionine + H2O (R01290, EC 4.2.1.22). Catalysed by cystathionine beta-synthase: LXM64_13485.
L-Cystathionine <=> L-Homocysteine. L-Cystathionine + H2O <=> L-Homocysteine + Ammonia + Pyruvate (R01286, EC 4.4.1.13). Catalysed by cysteine-S-conjugate beta-lyase: LXM64_00475, LXM64_08205, LXM64_13450.
2-(2'-Methylthio)ethylmalic acid <=> 3-(2'-Methylthio)ethylmalic acid (R08620, EC 4.2.1.170). Catalysed by 3-isopropylmalate/(R)-2-methylmalate dehydratase large subunit: leuC.
2-Oxo-5-methylthiopentanoic acid <=> Homomethionine. 2-Oxo-5-methylthiopentanoic acid + L-Amino acid <=> Homomethionine + 2-Oxo acid (R08622, EC 2.6.1.-). Catalysed by branched-chain amino acid aminotransferase: LXM64_07215.
L-Homocysteine <=> L-Methionine. 5-Methyltetrahydropteroyltri-L-glutamate + L-Homocysteine <=> Tetrahydropteroyltri-L-glutamate + L-Methionine (R04405, EC 2.1.1.14). Catalysed by 5-methyltetrahydropteroyltriglutamate--homocysteine methyltransferase: LXM64_03710.
D-Glycerate <=> 2-Phospho-D-glycerate. D-Glycerate + ATP <=> 2-Phospho-D-glycerate + ADP (R08572, EC 2.7.1.165). Catalysed by glycerate 2-kinase: LXM64_01990.
2-Phospho-D-glycerate <=> Phosphoenolpyruvate. 2-Phospho-D-glycerate <=> Phosphoenolpyruvate + H2O (R00658, EC 4.2.1.11). Catalysed by enolase 1/2/3: eno (LXM64_05860).
2-Phospho-D-glycerate <=> 3-Phospho-D-glycerate (R01518, EC 5.4.2.11). Catalysed by 2,3-bisphosphoglycerate-dependent phosphoglycerate mutase: LXM64_04890.
Ammonia <=> L-Glutamine. L-Glutamine + H2O <=> L-Glutamate + Ammonia (R00256, EC 3.5.1.2, 6.3.5.5). Catalysed by carbamoyl-phosphate synthase large subunit: carB; carbamoyl-phosphate synthase small subunit: carA; phosphoribosylformylglycinamidine synthase subunit PurQ / glutaminase: purQ (LXM64_00940).
L-Proline <=> (S)-1-Pyrroline-5-carboxylate. L-Proline + NAD+ <=> (S)-1-Pyrroline-5-carboxylate + NADH + H+ (R01248, EC 1.5.1.2). Catalysed by pyrroline-5-carboxylate reductase: proC (LXM64_03185).
L-Proline <=> (S)-1-Pyrroline-5-carboxylate. L-Proline + NADP+ <=> (S)-1-Pyrroline-5-carboxylate + NADPH + H+ (R01251, EC 1.5.1.2). Catalysed by pyrroline-5-carboxylate reductase: proC.
L-Proline <=> (S)-1-Pyrroline-5-carboxylate. L-Proline + Quinone <=> (S)-1-Pyrroline-5-carboxylate + Hydroquinone (R01253, EC 1.5.5.2). Catalysed by RHH-type transcriptional regulator, proline utilization regulon repressor / proline dehydrogenase / delta 1-pyrroline-5-carboxylate dehydrogenase: LXM64_14135.
ATP + Glycerol <=> ADP + sn-Glycerol 3-phosphate (R00847, EC 2.7.1.30). Catalysed by glycerol kinase: glpK (LXM64_11405).
Links sn-Glycerol 3-phosphate and Glycerol. sn-Glycerol 3-phosphate + H2O <=> Glycerol + Orthophosphate (R00841, EC 3.1.3.21). Catalysed by glycerol-1-phosphatase: LXM64_10555.
Phosphatidate <=> CDP-diacylglycerol. CTP + Phosphatidate <=> Diphosphate + CDP-diacylglycerol (R01799, EC 2.7.7.41). Catalysed by phosphatidate cytidylyltransferase: LXM64_07680.
Phosphatidate <=> 1-Acyl-sn-glycerol 3-phosphate. Phosphatidate + CoA <=> 1-Acyl-sn-glycerol 3-phosphate + Acyl-CoA (R02241, EC 2.3.1.51). Catalysed by 1-acyl-sn-glycerol-3-phosphate acyltransferase: LXM64_10085, LXM64_11370.
Phosphatidylcholine <=> 1,2-Diacyl-sn-glycerol. Phosphatidylcholine + H2O <=> 1,2-Diacyl-sn-glycerol + Choline phosphate (R01312, EC 3.1.4.3). Catalysed by phospholipase C: LXM64_08320.
Phosphatidylethanolamine <=> 1,2-Diacyl-sn-glycerol. Phosphatidylethanolamine + H2O <=> 1,2-Diacyl-sn-glycerol + Ethanolamine phosphate (R02052, EC 3.1.4.3). Catalysed by phospholipase C: LXM64_08320.
ADP <=> ATP. ATP + NDP <=> ADP + Nucleoside triphosphate (R00331, EC 2.7.4.6). Catalysed by nucleoside-diphosphate kinase: ndk (LXM64_09670).
L-Ornithine <=> L-Glutamate 5-semialdehyde. L-Ornithine + 2-Oxoglutarate <=> L-Glutamate 5-semialdehyde + L-Glutamate (R00667, EC 2.6.1.13). Catalysed by ornithine--oxo-acid transaminase: rocD (LXM64_14115).
L-Glutamate 5-semialdehyde <=> L-Glutamyl 5-phosphate. L-Glutamate 5-semialdehyde + Orthophosphate + NADP+ <=> L-Glutamyl 5-phosphate + NADPH + H+ (R03313, EC 1.2.1.41). Catalysed by glutamate-5-semialdehyde dehydrogenase: LXM64_09605.
N-Acetyl-L-glutamate 5-semialdehyde <=> N-Acetyl-L-glutamate 5-phosphate. N-Acetyl-L-glutamate 5-semialdehyde + Orthophosphate + NADP+ <=> N-Acetyl-L-glutamate 5-phosphate + NADPH + H+ (R03443, EC 1.2.1.38). Catalysed by N-acetyl-gamma-glutamyl-phosphate reductase: argC (LXM64_10695).
sn-Glycerol 3-phosphate <=> Glycerone phosphate. sn-Glycerol 3-phosphate + NAD+ <=> Glycerone phosphate + NADH + H+ (R00842, EC 1.1.1.94). Catalysed by glycerol-3-phosphate dehydrogenase (NAD(P)+): LXM64_07460.
sn-Glycerol 3-phosphate <=> Glycerone phosphate. sn-Glycerol 3-phosphate + NADP+ <=> Glycerone phosphate + NADPH + H+ (R00844, EC 1.1.1.94). Catalysed by glycerol-3-phosphate dehydrogenase (NAD(P)+): LXM64_07460.
sn-Glycerol 3-phosphate <=> Glycerone phosphate. sn-Glycerol 3-phosphate + FAD <=> Glycerone phosphate + FADH2 (R00848, EC 1.1.5.3). Catalysed by glycerol-3-phosphate dehydrogenase: LXM64_02125, LXM64_11395.
D-Ribulose 5-phosphate <=> D-Xylulose 5-phosphate (R01529, EC 5.1.3.1). Catalysed by ribulose-phosphate 3-epimerase: rpe (LXM64_08560).
2-Polyprenyl-6-methoxy-1,4-benzoquinone <=> 2-Polyprenyl-3-methyl-6-methoxy-1,4-benzoquinone. 2-Polyprenyl-6-methoxy-1,4-benzoquinone + S-Adenosyl-L-methionine <=> 2-Polyprenyl-3-methyl-6-methoxy-1,4-benzoquinone + S-Adenosyl-L-homocysteine (R08774). Catalysed by demethylmenaquinone methyltransferase / 2-methoxy-6-polyprenyl-1,4-benzoquinol methylase: LXM64_03365.
D-Fructose 6-phosphate <=> D-Fructose 1,6-bisphosphate. ATP + D-Fructose 6-phosphate <=> ADP + D-Fructose 1,6-bisphosphate (R00756, EC 2.7.1.11). Catalysed by ATP-dependent phosphofructokinase / diphosphate-dependent phosphofructokinase: LXM64_11200.
D-Fructose 1,6-bisphosphate <=> Glycerone phosphate + D-Glyceraldehyde 3-phosphate (R01068, EC 4.1.2.13). Catalysed by fructose-bisphosphate aldolase, class II: fbaA (LXM64_06005), LXM64_13315.
D-Glyceraldehyde 3-phosphate <=> Glycerone phosphate (R01015, EC 5.3.1.1). Catalysed by triosephosphate isomerase (TIM): tpiA (LXM64_08120).
D-Glyceraldehyde 3-phosphate <=> 3-Phospho-D-glyceroyl phosphate. D-Glyceraldehyde 3-phosphate + Orthophosphate + NAD+ <=> 3-Phospho-D-glyceroyl phosphate + NADH + H+ (R01061, EC 1.2.1.12). Catalysed by glyceraldehyde 3-phosphate dehydrogenase (phosphorylating): gap (LXM64_08110).
D-Glyceraldehyde 3-phosphate + D-Fructose 6-phosphate <=> D-Erythrose 4-phosphate + D-Xylulose 5-phosphate. D-Fructose 6-phosphate + D-Glyceraldehyde 3-phosphate <=> D-Erythrose 4-phosphate + D-Xylulose 5-phosphate (R01067, EC 2.2.1.1). Catalysed by transketolase: tkt (LXM64_08160), LXM64_14890, LXM64_14895.
D-Glyceraldehyde 3-phosphate + Sedoheptulose 7-phosphate <=> D-Xylulose 5-phosphate + D-Ribose 5-phosphate. Sedoheptulose 7-phosphate + D-Glyceraldehyde 3-phosphate <=> D-Ribose 5-phosphate + D-Xylulose 5-phosphate (R01641, EC 2.2.1.1). Catalysed by transketolase: tkt, LXM64_14890, LXM64_14895.
D-Ribose 5-phosphate <=> 5-Phospho-alpha-D-ribose 1-diphosphate. ATP + D-Ribose 5-phosphate <=> AMP + 5-Phospho-alpha-D-ribose 1-diphosphate (R01049, EC 2.7.6.1). Catalysed by ribose-phosphate pyrophosphokinase: LXM64_05740.
D-Ribose 5-phosphate <=> D-Ribulose 5-phosphate (R01056, EC 5.3.1.6). Catalysed by ribose 5-phosphate isomerase B: LXM64_07905.
D-Glyceraldehyde 3-phosphate + Sedoheptulose 7-phosphate <=> D-Erythrose 4-phosphate + D-Fructose 6-phosphate. Sedoheptulose 7-phosphate + D-Glyceraldehyde 3-phosphate <=> D-Erythrose 4-phosphate + D-Fructose 6-phosphate (R08575, EC 2.2.1.2). Catalysed by transaldolase: tal (LXM64_08155).
D-Fructose 6-phosphate <=> D-Fructose 1,6-bisphosphate. D-Fructose 1,6-bisphosphate + H2O <=> D-Fructose 6-phosphate + Orthophosphate (R00762, EC 3.1.3.11). Catalysed by fructose-1,6-bisphosphatase II: glpX (LXM64_06010).
D-Fructose 6-phosphate <=> D-Fructose 1,6-bisphosphate. Diphosphate + D-Fructose 6-phosphate <=> Orthophosphate + D-Fructose 1,6-bisphosphate (R00764, EC 2.7.1.90). Catalysed by ATP-dependent phosphofructokinase / diphosphate-dependent phosphofructokinase: LXM64_11200.
2-Oxoadipate <=> Glutaryl-CoA. 2-Oxoadipate + CoA + NAD+ <=> Glutaryl-CoA + CO2 + NADH + H+ (R01933, EC 1.2.1.-). Catalysed by dihydrolipoyl dehydrogenase: lpdA.
Glutaryl-CoA <=> Crotonoyl-CoA. Glutaryl-CoA + Electron-transferring flavoprotein <=> Crotonoyl-CoA + Reduced electron-transferring flavoprotein + CO2 (R02488, EC 1.3.8.6). Catalysed by glutaryl-CoA dehydrogenase: LXM64_12630, LXM64_14105, LXM64_14715.
Deacetylcephalosporin C <=> Cephalosporin C. Cephalosporin C + H2O <=> Deacetylcephalosporin C + Acetate (R03062, EC 3.1.1.41). Catalysed by cephalosporin-C deacetylase: LXM64_12550.
Indole <=> L-Tryptophan. L-Serine + Indole <=> L-Tryptophan + H2O (R00674, EC 4.2.1.20). Catalysed by tryptophan synthase alpha chain: trpA; tryptophan synthase beta chain: trpB.
L-Arginine <=> Urea + L-Ornithine. L-Arginine + H2O <=> L-Ornithine + Urea (R00551, EC 3.5.3.1). Catalysed by arginase: LXM64_11630.
Propanoyl-CoA <=> (S)-Methylmalonyl-CoA. ATP + Propanoyl-CoA + HCO3- <=> ADP + Orthophosphate + (S)-Methylmalonyl-CoA (R01859, EC 6.4.1.3). Catalysed by acetyl-CoA/propionyl-CoA/long-chain acyl-CoA carboxylase, biotin carboxylase, biotin carboxyl carrier protein: LXM64_12170; propionyl-CoA/long-chain acyl-CoA carboxylase carboxyl transferase subunit: LXM64_12135.
Prephenate <=> 3-(4-Hydroxyphenyl)pyruvate. Prephenate + NAD+ <=> 3-(4-Hydroxyphenyl)pyruvate + CO2 + NADH + H+ (R01728, EC 1.3.1.12). Catalysed by prephenate dehydrogenase: LXM64_10475.
Isocitrate <=> Oxalosuccinate. Isocitrate + NADP+ <=> Oxalosuccinate + NADPH + H+ (R01899, EC 1.1.1.42). Catalysed by isocitrate dehydrogenase: LXM64_12530.
Oxalosuccinate <=> 2-Oxoglutarate. Oxalosuccinate <=> 2-Oxoglutarate + CO2 (R00268, EC 1.1.1.42). Catalysed by isocitrate dehydrogenase: LXM64_12530.
(S)-Malate <=> Oxaloacetate. (S)-Malate + Quinone <=> Oxaloacetate + Hydroquinone (R00361, EC 1.1.5.4). Catalysed by malate dehydrogenase (quinone): mqo (LXM64_04540).
(S)-Malate <=> Fumarate. (S)-Malate <=> Fumarate + H2O (R01082, EC 4.2.1.2). Catalysed by fumarate hydratase, class II: LXM64_05965.
D-Glucose 1-phosphate <=> alpha-D-Glucose 6-phosphate (R00959, EC 5.4.2.2). Catalysed by phosphoglucomutase: pgm (LXM64_13870).
alpha-D-Glucose 6-phosphate <=> beta-D-Glucose 6-phosphate (R02739, EC 5.3.1.9). Catalysed by glucose-6-phosphate isomerase: pgi (LXM64_05760), LXM64_08150.
beta-D-Glucose 6-phosphate <=> D-Glucono-1,5-lactone 6-phosphate. beta-D-Glucose 6-phosphate + NADP+ <=> D-Glucono-1,5-lactone 6-phosphate + NADPH + H+ (R02736, EC 1.1.1.363, 1.1.1.49). Catalysed by glucose-6-phosphate 1-dehydrogenase: zwf (LXM64_08145), LXM64_15225.
D-Glucono-1,5-lactone 6-phosphate <=> 6-Phospho-D-gluconate. D-Glucono-1,5-lactone 6-phosphate + H2O <=> 6-Phospho-D-gluconate (R02035, EC 3.1.1.31). Catalysed by 6-phosphogluconolactonase: pgl (LXM64_02910), pgl (LXM64_08135).
6-Phospho-D-gluconate <=> D-Ribulose 5-phosphate. 6-Phospho-D-gluconate + NADP+ <=> D-Ribulose 5-phosphate + CO2 + NADPH + H+ (R01528, EC 1.1.1.44). Catalysed by 6-phosphogluconate dehydrogenase: gndA (LXM64_05790), gnd (LXM64_10220).
6-Phospho-D-gluconate <=> D-Ribulose 5-phosphate. 6-Phospho-D-gluconate + NAD+ <=> D-Ribulose 5-phosphate + CO2 + NADH + H+ (R10221, EC 1.1.1.343). Catalysed by 6-phosphogluconate dehydrogenase: gndA, gnd.
beta-D-Glucose 6-phosphate <=> D-Glucono-1,5-lactone 6-phosphate. beta-D-Glucose 6-phosphate + NAD+ <=> D-Glucono-1,5-lactone 6-phosphate + NADH + H+ (R10907, EC 1.1.1.363). Catalysed by glucose-6-phosphate 1-dehydrogenase: zwf, LXM64_15225.
alpha-D-Glucose 6-phosphate <=> beta-D-Fructose 6-phosphate (R02740, EC 5.3.1.9). Catalysed by glucose-6-phosphate isomerase: pgi, LXM64_08150.
alpha-D-Glucose 6-phosphate <=> D-Fructose 6-phosphate (R13199, EC 5.3.1.9). Catalysed by glucose-6-phosphate isomerase: pgi, LXM64_08150.
D-Glucose 1-phosphate <=> D-Glucose 6-phosphate (R08639, EC 5.4.2.2). Catalysed by phosphoglucomutase: pgm.
D-Glucose 6-phosphate <=> D-Glucose. ATP + D-Glucose <=> ADP + D-Glucose 6-phosphate (R00299, EC 2.7.1.2). Catalysed by glucokinase: LXM64_10090, LXM64_12500.
D-Gluconic acid <=> 6-Phospho-D-gluconate. ATP + D-Gluconic acid <=> ADP + 6-Phospho-D-gluconate (R01737, EC 2.7.1.12). Catalysed by gluconokinase: LXM64_06305.
D-Glucose 6-phosphate <=> D-Fructose 6-phosphate (R00771, EC 5.3.1.9). Catalysed by glucose-6-phosphate isomerase: pgi, LXM64_08150.
1D-myo-Inositol 3-phosphate <=> myo-Inositol. 1D-myo-Inositol 3-phosphate + H2O <=> myo-Inositol + Orthophosphate (R01187, EC 3.1.3.25). Catalysed by myo-inositol-1(or 4)-monophosphatase: LXM64_03430.
alpha,alpha-Trehalose <=> D-Glucose. alpha,alpha-Trehalose + Orthophosphate <=> D-Glucose + beta-D-Glucose 1-phosphate (R02727, EC 2.4.1.64). Catalysed by alpha,alpha-trehalose phosphorylase: LXM64_04500.
L-Homoserine <=> O-Succinyl-L-homoserine. Succinyl-CoA + L-Homoserine <=> CoA + O-Succinyl-L-homoserine (R01777, EC 2.3.1.46). Catalysed by homoserine O-acetyltransferase/O-succinyltransferase: LXM64_11720.
O-Succinyl-L-homoserine <=> Succinate + L-Cystathionine. O-Succinyl-L-homoserine + L-Cysteine <=> L-Cystathionine + Succinate (R03260, EC 2.5.1.48). Catalysed by cystathionine gamma-synthase: LXM64_13480.
Succinate <=> Succinyl-CoA. ATP + Succinate + CoA <=> ADP + Orthophosphate + Succinyl-CoA (R00405, EC 6.2.1.5). Catalysed by succinyl-CoA synthetase alpha subunit: sucD (LXM64_12605); succinyl-CoA synthetase beta subunit: sucC (LXM64_12610).
Succinate <=> Fumarate. Quinone + Succinate <=> Hydroquinone + Fumarate (R02164, EC 1.3.5.1). Catalysed by succinate dehydrogenase flavoprotein subunit: sdhA (LXM64_12290); succinate dehydrogenase iron-sulfur subunit: LXM64_12295; succinate dehydrogenase cytochrome b subunit: sdhC (LXM64_12280); succinate dehydrogenase membrane anchor subunit: LXM64_12285.
L-Threonine <=> Glycine. L-Threonine <=> Glycine + Acetaldehyde (R00751, EC 4.1.2.48). Catalysed by threonine aldolase: LXM64_02335.
L-Threonine <=> 2-Oxobutanoate. L-Threonine <=> 2-Oxobutanoate + Ammonia (R00996, EC 4.3.1.19). Catalysed by threonine dehydratase: ilvA.
Penicillin <=> Penicilloic acid. Penicillin + H2O <=> Penicilloic acid (R06363, EC 3.5.2.6). Catalysed by beta-lactamase class A: LXM64_15100.
Fe-coproporphyrin III <=> Coproporphyrin III. Fe-coproporphyrin III + 2 H+ <=> Coproporphyrin III + Fe2+ (R11329, EC 4.99.1.9). Catalysed by protoporphyrin/coproporphyrin ferrochelatase: LXM64_07900.
Aminofructose 6-phosphate <=> Iminoerythrose 4-phosphate. Aminofructose 6-phosphate + D-Ribose 5-phosphate <=> Iminoerythrose 4-phosphate + Sedoheptulose 7-phosphate (R06590, EC 2.2.1.1). Catalysed by transketolase: tkt, LXM64_14890, LXM64_14895.
AMP <=> ADP. ATP + AMP <=> 2 ADP (R00127, EC 2.7.4.3). Catalysed by adenylate kinase: LXM64_02670.
IMP <=> 1-(5'-Phosphoribosyl)-5-formamido-4-imidazolecarboxamide. IMP + H2O <=> 1-(5'-Phosphoribosyl)-5-formamido-4-imidazolecarboxamide (R01127, EC 3.5.4.10). Catalysed by phosphoribosylaminoimidazolecarboxamide formyltransferase / IMP cyclohydrolase: purH (LXM64_12580).
IMP <=> Xanthosine 5'-phosphate. IMP + NAD+ + H2O <=> Xanthosine 5'-phosphate + NADH + H+ (R01130, EC 1.1.1.205). Catalysed by IMP dehydrogenase: LXM64_12730, guaB (LXM64_12750).
Xanthosine 5'-phosphate <=> Xanthine. Xanthosine 5'-phosphate + Diphosphate <=> Xanthine + 5-Phospho-alpha-D-ribose 1-diphosphate (R02142, EC 2.4.2.8). Catalysed by hypoxanthine phosphoribosyltransferase: hpt (LXM64_01405).
Xanthosine 5'-phosphate <=> Xanthosine. Xanthosine 5'-phosphate + H2O <=> Xanthosine + Orthophosphate (R02719, EC 3.1.3.5). Catalysed by 5'-nucleotidase: LXM64_15155.
Xanthosine <=> Xanthine. Xanthosine + Orthophosphate <=> Xanthine + alpha-D-Ribose 1-phosphate (R02297, EC 2.4.2.1). Catalysed by purine-nucleoside phosphorylase: LXM64_12180.
L-Asparagine <=> L-Aspartate. L-Asparagine + H2O <=> L-Aspartate + Ammonia (R00485, EC 3.5.1.1). Catalysed by L-asparaginase: LXM64_07270.
(S)-Lactate <=> Pyruvate. (S)-Lactate + NAD+ <=> Pyruvate + NADH + H+ (R00703, EC 1.1.1.27). Catalysed by L-lactate dehydrogenase: LXM64_01765.
Ethanol <=> Acetaldehyde. Ethanol + NAD+ <=> Acetaldehyde + NADH + H+ (R00754, EC 1.1.1.1). Catalysed by acetaldehyde dehydrogenase / alcohol dehydrogenase: adhE (LXM64_07180).
5-Phosphoribosylamine <=> 5-Phospho-alpha-D-ribose 1-diphosphate. 5-Phosphoribosylamine + Diphosphate + L-Glutamate <=> L-Glutamine + 5-Phospho-alpha-D-ribose 1-diphosphate + H2O (R01072, EC 2.4.2.14). Catalysed by amidophosphoribosyltransferase: purF (LXM64_01070).
L-Leucine <=> 4-Methyl-2-oxopentanoate. L-Leucine + 2-Oxoglutarate <=> 4-Methyl-2-oxopentanoate + L-Glutamate (R01090, EC 2.6.1.42). Catalysed by branched-chain amino acid aminotransferase: LXM64_07215.
Butanoyl-CoA <=> Crotonoyl-CoA. Butanoyl-CoA + FAD <=> FADH2 + Crotonoyl-CoA (R01175, EC 1.3.3.6, 1.3.8.7). Catalysed by acyl-CoA oxidase: LXM64_01240; acyl-CoA dehydrogenase: LXM64_01160.
alpha-D-Glucose <=> beta-D-Glucose (R01602, EC 5.1.3.3). Catalysed by aldose 1-epimerase: LXM64_01135, LXM64_02790.
beta-D-Glucose <=> beta-D-Glucose 6-phosphate. ATP + beta-D-Glucose <=> ADP + beta-D-Glucose 6-phosphate (R01600, EC 2.7.1.2). Catalysed by glucokinase: LXM64_10090, LXM64_12500.
beta-D-Glucose <=> beta-D-Glucose 6-phosphate. Polyphosphate + beta-D-Glucose <=> Polyphosphate + beta-D-Glucose 6-phosphate (R02187, EC 2.7.1.63). Catalysed by polyphosphate glucokinase: LXM64_09170.
Apo-[acyl-carrier protein] <=> Acyl-carrier protein. CoA + Apo-[acyl-carrier protein] <=> Adenosine 3',5'-bisphosphate + Acyl-carrier protein (R01625, EC 2.7.8.7). Catalysed by holo-[acyl-carrier protein] synthase: LXM64_12835.
alpha-D-Glucose <=> alpha-D-Glucose 6-phosphate. ATP + alpha-D-Glucose <=> ADP + alpha-D-Glucose 6-phosphate (R01786, EC 2.7.1.2). Catalysed by glucokinase: LXM64_10090, LXM64_12500.
alpha-D-Glucose <=> alpha-D-Glucose 6-phosphate. Polyphosphate + alpha-D-Glucose <=> Polyphosphate + alpha-D-Glucose 6-phosphate (R02189, EC 2.7.1.63). Catalysed by polyphosphate glucokinase: LXM64_09170.
N-Acetylornithine <=> N-Acetyl-L-glutamate 5-semialdehyde. N-Acetylornithine + 2-Oxoglutarate <=> N-Acetyl-L-glutamate 5-semialdehyde + L-Glutamate (R02283, EC 2.6.1.11). Catalysed by acetylornithine/N-succinyldiaminopimelate aminotransferase: LXM64_10680.
Prunasin <=> Mandelonitrile. Prunasin + H2O <=> Mandelonitrile + D-Glucose (R02558, EC 3.2.1.21). Catalysed by beta-glucosidase: LXM64_03940, LXM64_09530, LXM64_09535, LXM64_09545, LXM64_13960; beta-glucosidase: LXM64_00965, LXM64_03080.
Prunasin <=> Amygdalin. Prunasin + D-Glucose <=> Amygdalin + H2O (R02985, EC 3.2.1.21). Catalysed by beta-glucosidase: LXM64_03940, LXM64_09530, LXM64_09535, LXM64_09545, LXM64_13960; beta-glucosidase: LXM64_00965, LXM64_03080.
(S)-3-Hydroxybutanoyl-CoA <=> Crotonoyl-CoA. (S)-3-Hydroxybutanoyl-CoA <=> Crotonoyl-CoA + H2O (R03026, EC 4.2.1.17). Catalysed by enoyl-CoA hydratase: LXM64_14165.
(S)-2-Methylbutanoyl-CoA <=> 2-Methylbut-2-enoyl-CoA. (S)-2-Methylbutanoyl-CoA + Acceptor <=> 2-Methylbut-2-enoyl-CoA + Reduced acceptor (R03172, EC 1.3.8.7). Catalysed by acyl-CoA dehydrogenase: LXM64_01160.
Links (S)-2-Methylbutanoyl-CoA and CoA. (S)-2-Methylbutanoyl-CoA + Enzyme N6-(dihydrolipoyl)lysine <=> CoA + [Dihydrolipoyllysine-residue (2-methylpropanoyl)transferase] S-(2-methylbutanoyl)dihydrolipoyllysine (R03174, EC 2.3.1.168). Catalysed by 2-oxoisovalerate dehydrogenase E2 component (dihydrolipoyl transacylase): LXM64_15645.
5-Phosphoribosylamine <=> 5'-Phosphoribosylglycinamide. ATP + 5-Phosphoribosylamine + Glycine <=> ADP + Orthophosphate + 5'-Phosphoribosylglycinamide (R04144, EC 6.3.4.13). Catalysed by phosphoribosylamine---glycine ligase: purD (LXM64_01020).
5'-Phosphoribosylglycinamide <=> 5'-Phosphoribosyl-N-formylglycinamide. 10-Formyltetrahydrofolate + 5'-Phosphoribosylglycinamide <=> Tetrahydrofolate + 5'-Phosphoribosyl-N-formylglycinamide (R04325, EC 2.1.2.2). Catalysed by phosphoribosylglycinamide formyltransferase 1: purN (LXM64_12585).
5'-Phosphoribosyl-N-formylglycinamide <=> 2-(Formamido)-N1-(5'-phosphoribosyl)acetamidine. ATP + 5'-Phosphoribosyl-N-formylglycinamide + L-Glutamine + H2O <=> ADP + Orthophosphate + 2-(Formamido)-N1-(5'-phosphoribosyl)acetamidine + L-Glutamate (R04463, EC 6.3.5.3). Catalysed by phosphoribosylformylglycinamidine synthase subunit PurS: purS (LXM64_00945); phosphoribosylformylglycinamidine synthase subunit PurQ / glutaminase: purQ; phosphoribosylformylglycinamidine synthase subunit PurL: purL (LXM64_00535).
2-(Formamido)-N1-(5'-phosphoribosyl)acetamidine <=> Aminoimidazole ribotide. ATP + 2-(Formamido)-N1-(5'-phosphoribosyl)acetamidine <=> ADP + Orthophosphate + Aminoimidazole ribotide (R04208, EC 6.3.3.1). Catalysed by phosphoribosylformylglycinamidine cyclo-ligase: purM (LXM64_01065).
Aminoimidazole ribotide <=> 5-Carboxyamino-1-(5-phospho-D-ribosyl)imidazole. ATP + Aminoimidazole ribotide + HCO3- <=> ADP + Orthophosphate + 5-Carboxyamino-1-(5-phospho-D-ribosyl)imidazole (R07404, EC 6.3.4.18). Catalysed by 5-(carboxyamino)imidazole ribonucleotide synthase: LXM64_12120.
5-Carboxyamino-1-(5-phospho-D-ribosyl)imidazole <=> 1-(5-Phospho-D-ribosyl)-5-amino-4-imidazolecarboxylate (R07405, EC 5.4.99.18). Catalysed by 5-(carboxyamino)imidazole ribonucleotide mutase: purE (LXM64_12115).
1-(5-Phospho-D-ribosyl)-5-amino-4-imidazolecarboxylate <=> 1-(5'-Phosphoribosyl)-5-amino-4-(N-succinocarboxamide)-imidazole. ATP + 1-(5-Phospho-D-ribosyl)-5-amino-4-imidazolecarboxylate + L-Aspartate <=> ADP + Orthophosphate + 1-(5'-Phosphoribosyl)-5-amino-4-(N-succinocarboxamide)-imidazole (R04591, EC 6.3.2.6). Catalysed by phosphoribosylaminoimidazole-succinocarboxamide synthase: LXM64_00980.
1-(5'-Phosphoribosyl)-5-amino-4-(N-succinocarboxamide)-imidazole <=> 1-(5'-Phosphoribosyl)-5-amino-4-imidazolecarboxamide. 1-(5'-Phosphoribosyl)-5-amino-4-(N-succinocarboxamide)-imidazole <=> Fumarate + 1-(5'-Phosphoribosyl)-5-amino-4-imidazolecarboxamide (R04559, EC 4.3.2.2). Catalysed by adenylosuccinate lyase: purB (LXM64_15685).
1-(5'-Phosphoribosyl)-5-amino-4-imidazolecarboxamide <=> 1-(5'-Phosphoribosyl)-5-formamido-4-imidazolecarboxamide. 10-Formyltetrahydrofolate + 1-(5'-Phosphoribosyl)-5-amino-4-imidazolecarboxamide <=> Tetrahydrofolate + 1-(5'-Phosphoribosyl)-5-formamido-4-imidazolecarboxamide (R04560, EC 2.1.2.3). Catalysed by phosphoribosylaminoimidazolecarboxamide formyltransferase / IMP cyclohydrolase: purH.
(2S,3S)-3-Hydroxy-2-methylbutanoyl-CoA <=> 2-Methylbut-2-enoyl-CoA. (2S,3S)-3-Hydroxy-2-methylbutanoyl-CoA <=> 2-Methylbut-2-enoyl-CoA + H2O (R04204, EC 4.2.1.17). Catalysed by enoyl-CoA hydratase: LXM64_14165.
2-Octaprenyl-6-methoxy-1,4-benzoquinone <=> 2-Octaprenyl-3-methyl-6-methoxy-1,4-benzoquinone. 2-Octaprenyl-6-methoxy-1,4-benzoquinone + S-Adenosyl-L-methionine <=> 2-Octaprenyl-3-methyl-6-methoxy-1,4-benzoquinone + S-Adenosyl-L-homocysteine (R04990). Catalysed by demethylmenaquinone methyltransferase / 2-methoxy-6-polyprenyl-1,4-benzoquinol methylase: LXM64_03365.
Very-long-chain acyl-CoA <=> Very-long-chain alpha-carboxyacyl-CoA. ATP + Very-long-chain acyl-CoA + HCO3- <=> ADP + Orthophosphate + Very-long-chain alpha-carboxyacyl-CoA (R13256, EC 6.4.1.-). Catalysed by acetyl-CoA/propionyl-CoA/long-chain acyl-CoA carboxylase, biotin carboxylase, biotin carboxyl carrier protein: LXM64_12170; propionyl-CoA/long-chain acyl-CoA carboxylase carboxyl transferase subunit: LXM64_12135.
Links Sinigrin and Sinigrin-6-phosphate. Sinigrin + Protein N(pi)-phospho-L-histidine <=> Sinigrin-6-phosphate + Protein histidine (R13791, EC 2.7.1.-). Catalysed by beta-glucoside PTS system EIICBA component: LXM64_14215.
UDP-glucose <=> D-Glucose 1-phosphate. UTP + D-Glucose 1-phosphate <=> Diphosphate + UDP-glucose (R00289, EC 2.7.7.9). Catalysed by UTP--glucose-1-phosphate uridylyltransferase: galU (LXM64_05295), galU (LXM64_13405).
D-Fructose <=> D-Fructose 6-phosphate. ATP + D-Fructose <=> ADP + D-Fructose 6-phosphate (R00760, EC 2.7.1.4). Catalysed by fructokinase: LXM64_03410, LXM64_15500.
Sucrose <=> D-Fructose. Sucrose + H2O <=> D-Fructose + D-Glucose (R00801, EC 3.2.1.20, 3.2.1.26). Catalysed by alpha-glucosidase: LXM64_00610, LXM64_10405; beta-fructofuranosidase: LXM64_03755.
UDP-glucose <=> alpha,alpha'-Trehalose 6-phosphate. UDP-glucose + alpha-D-Glucose 6-phosphate <=> UDP + alpha,alpha'-Trehalose 6-phosphate (R02737, EC 2.4.1.15). Catalysed by trehalose 6-phosphate synthase: LXM64_07150.
alpha,alpha'-Trehalose 6-phosphate <=> alpha,alpha-Trehalose. alpha,alpha'-Trehalose 6-phosphate + H2O <=> alpha,alpha-Trehalose + Orthophosphate (R02778, EC 3.1.3.12). Catalysed by trehalose 6-phosphate phosphatase: otsB (LXM64_07155).
(S)-3-Methyl-2-oxopentanoic acid + Enzyme N6-(lipoyl)lysine <=> [Dihydrolipoyllysine-residue (2-methylpropanoyl)transferase] S-(2-methylbutanoyl)dihydrolipoyllysine + CO2 (R04225, EC 1.2.4.4). Catalysed by 2-oxoisovalerate dehydrogenase E1 component subunit alpha: LXM64_15655; 2-oxoisovalerate dehydrogenase E1 component subunit beta: LXM64_15650.
Enzyme N6-(dihydrolipoyl)lysine + NAD+ <=> Enzyme N6-(lipoyl)lysine + NADH + H+ (R07618, EC 1.8.1.4). Catalysed by dihydrolipoyl dehydrogenase: lpdA.
Sinigrin-6-phosphate + H2O <=> Allyl isothiocyanate + Sulfate + D-Glucose 6-phosphate (R13792, EC 3.2.1.86). Catalysed by 6-phospho-beta-glucosidase: LXM64_14220.

[Modules complete in this genome]
Valine/isoleucine biosynthesis, pyruvate => valine / 2-oxobutanoate => isoleucine (M00019)
Cysteine biosynthesis, serine => cysteine (M00021)
Shikimate pathway, phosphoenolpyruvate + erythrose-4P => chorismate (M00022)
C10-C20 isoprenoid biosynthesis, bacteria (M00364)
C10-C20 isoprenoid biosynthesis, archaea (M00365)
Histidine biosynthesis, PRPP => histidine (M00026)
Glyoxylate cycle (M00012)
Threonine biosynthesis, aspartate => homoserine => threonine (M00018)
C5 isoprenoid biosynthesis, mevalonate pathway (M00095)
C5 isoprenoid biosynthesis, non-mevalonate pathway (M00096)
Leucine biosynthesis, 2-oxoisovalerate => 2-oxoisocaproate (M00432)
dTDP-L-Rha biosynthesis, Glc-1P => dTDP-L-Rha (M00793)
Ornithine-ammonia cycle (M00978)
